One subsystem of Path2Models BMID000000142478, a genome-scale metabolic model of Hydrogenobaculum sp. HO: 19 reactions and 37 genes.
The model assigns no subsystems; reactions are grouped by the KEGG pathway of their KEGG reaction, so a group may be only a fragment of its pathway. Arrows are two-way because the pipeline did not curate directions.

reaction | equation | compartment | EC | gene rule | PMID
2-oxoglutarate:ferredoxin oxidoreductase (decarboxylating) | 2 H(+) + CO(2) + 2 reduced ferredoxin + succinyl-CoA(5-) <=> CoA + 2 oxidized ferredoxin + 2-oxoglutarate | intracellular | 1.2.7.3 | HydHO_0083 or HydHO_0525 or HydHO_1417 or HydHO_1418 or HydHO_0328 or HydHO_1229 | -
Isocitrate:NADP+ oxidoreductase (decarboxylating) | CO(2) + 2-oxoglutarate + NADPH <=> NADP(+) + isocitrate(3-) | intracellular | 1.1.1.42 | HydHO_1413 | -
isocitrate hydro-lyase (cis-aconitate-forming) | H2O + cis-aconitate(3-) <=> isocitrate(3-) | intracellular | 4.2.1.3 | HydHO_0598 | -
5,10-methylenetetrahydrofolate:NADP+ oxidoreductase | (6R)-5,10-methylenetetrahydrofolate + NADP(+) <=> (6R)-5,10-methenyltetrahydrofolate + NADPH | intracellular | 1.5.1.5 | HydHO_0889 | -
5,10-Methenyltetrahydrofolate 5-hydrolase (decyclizing) | H2O + (6R)-5,10-methenyltetrahydrofolate <=> H(+) + 10-formyltetrahydrofolate(2-) | intracellular | 3.5.4.9, 6.3.4.3 | HydHO_0889 | -
Formate:tetrahydrofolate ligase (ADP-forming) | ATP + formate + (6S)-5,6,7,8-tetrahydrofolate <=> 10-formyltetrahydrofolate(2-) + ADP + phosphate | intracellular | 3.5.4.9, 6.3.4.3 | HydHO_0091 or HydHO_0097 or HydHO_1249 | -
pyruvate:ferredoxin 2-oxidoreductase (CoA-acetylating) | H(+) + CO(2) + reduced ferredoxin + acetyl-CoA(4-) <=> CoA + oxidized ferredoxin + pyruvate | intracellular | 1.2.7.-, 1.2.7.1 | HydHO_0041 or HydHO_0042 or HydHO_0043 or HydHO_0044 or HydHO_1613 or HydHO_1614 or HydHO_1615 or HydHO_0328 or HydHO_1229 | -
Pyruvate:carbon-dioxide ligase (ADP-forming) | pyruvate + ATP + bicarbonate <=> H(+) + oxaloacetate + ADP + phosphate | intracellular | 6.4.1.1 | HydHO_0620 or HydHO_1416 | -
(S)-malate:NAD+ oxidoreductase | H(+) + NADH(2-) + oxaloacetate <=> NAD(+) + (S)-malate | intracellular | 1.1.1.299, 1.1.1.37, 1.1.1.38 | HydHO_0597 | -
(S)-malate hydro-lyase (fumarate-forming) | H2O + fumarate(2-) <=> (S)-malate | intracellular | 4.2.1.2 | HydHO_0483 | -
succinyl-CoA:malate CoA-transferase | succinyl-CoA(5-) + (S)-malate <=> (S)-malyl-CoA + succinate(2-) | intracellular | 2.8.3.- | HydHO_0919 or HydHO_0920 | -
Succinate:CoA ligase (ADP-forming) | ADP + phosphate + succinyl-CoA(5-) <=> CoA + succinate(2-) + ATP | intracellular | 6.2.1.4, 6.2.1.5 | HydHO_0919 or HydHO_0920 | -
Succinate:(acceptor) oxidoreductase | H(+) + succinate(2-) + FAD <=> H(+) + FADH2 + fumarate(2-) | intracellular | 1.3.5.1, 1.3.99.1 | HydHO_0304 or HydHO_0624 or HydHO_0737 | -
5-methyltetrahydrofolate:NAD+ oxidoreductase | H(+) + NADH(2-) + (6R)-5,10-methylenetetrahydrofolate <=> 5-methyltetrahydrofolate(2-) + NAD(+) | intracellular | 1.5.1.20 | HydHO_1511 | -
acetyl-CoA:oxaloacetate C-acetyltransferase [(pro-S)-carboxymethyl-forming, ADP-phosphorylating] | CoA + citrate + ATP <=> acetyl-CoA(4-) + oxaloacetate + ADP + phosphate | intracellular | 2.3.3.8, 4.1.3.6 | HydHO_1362 | -
Acetate:CoA ligase (AMP-forming) | diphosphate(3-) + AMP + acetyl-CoA(4-) <=> CoA + acetate + ATP | intracellular | 6.2.1.1 | HydHO_0090 | -
Acetyl-CoA:carbon-dioxide ligase (ADP-forming) | H(+) + malonyl-CoA(5-) + ADP + phosphate <=> acetyl-CoA(4-) + ATP + bicarbonate | intracellular | 6.4.1.2 | HydHO_0337 or HydHO_0824 or HydHO_1021 or HydHO_1360 | -
ATP:pyruvate,water phosphotransferase | H2O + pyruvate + ATP <=> 2 H(+) + AMP + phosphoenolpyruvate + phosphate | intracellular | 2.7.9.2 | HydHO_1563 or HydHO_0568 | -
citrate hydro-lyase (cis-aconitate-forming) | H2O + cis-aconitate(3-) <=> citrate | intracellular | 4.2.1.3, 4.2.1.4 | HydHO_0598 | -

Genes: HydHO_0041, HydHO_0042, HydHO_0043, HydHO_0044, HydHO_1613, HydHO_1614, HydHO_1615, HydHO_0328, HydHO_1229, HydHO_0090, HydHO_0083, HydHO_0525, HydHO_1417, HydHO_1418, HydHO_0919, HydHO_0920, HydHO_0483, HydHO_0598, HydHO_0597, HydHO_0620, HydHO_1416, HydHO_1413, HydHO_1563, HydHO_0568, HydHO_0337, HydHO_0824, HydHO_1021, HydHO_1360, HydHO_0304, HydHO_0624, HydHO_0737, HydHO_1511, HydHO_0889, HydHO_0091, HydHO_0097, HydHO_1249, HydHO_1362

Subsystem: Carbon fixation pathways in prokaryotes